One subsystem of output (mishakula-group/BioEMMA_article), a genome-scale metabolic model of an organism or community that the file does not name: 19 reactions and 20 genes.

1. L-Leucine:2-oxoglutarate aminotransferase, EC 2.6.1.6, 2.6.1.42
   2-Oxoglutarate + L-Leucine <=> L-Glutamate + 4MOP  (cytosol)
   Genes: BJKHBEAE_00475 or BJKHBEAE_01739 or BJKHBEAE_03046

2. L-Valine:2-oxoglutarate aminotransferase, EC 2.6.1.6, 2.6.1.42
   2-Oxoglutarate + L-Valine <=> L-Glutamate + 3-Methyl-2-oxobutanoate  (cytosol)
   Genes: BJKHBEAE_00475 or BJKHBEAE_01739 or BJKHBEAE_03046

3. L-Isoleucine:2-oxoglutarate aminotransferase, EC 2.6.1.6, 2.6.1.42
   2-Oxoglutarate + L-Isoleucine <=> L-Glutamate + 3MOP  (cytosol)
   Genes: BJKHBEAE_00475 or BJKHBEAE_01739 or BJKHBEAE_03046

4. L-3-Amino-isobutanoate:2-oxoglutarate aminotransferase, EC 2.6.1.22
   2-Oxoglutarate + L-3-Amino-isobutyrate <=> L-Glutamate + 3-Oxo-2-methylpropanoate  (cytosol)
   Genes: BJKHBEAE_00716 or BJKHBEAE_02747 or BJKHBEAE_02898

5. 2-Methyl-3-oxopropanoate:NAD+ oxidoreductase (CoA-propanoylating), EC 1.2.1.27
   NAD + CoA + 3-Oxo-2-methylpropanoate => CO2 + NADH + Propionyl-CoA  (cytosol)
   Genes: BJKHBEAE_00715 or BJKHBEAE_02900 or BJKHBEAE_02964 or BJKHBEAE_03328 or BJKHBEAE_03393 or BJKHBEAE_03969 or BJKHBEAE_04001 or BJKHBEAE_04169

6. 3-Oxopropanoate:NAD+ oxidoreductase (decarboxylating, CoA-acetylating), EC 1.2.1.27
   H2O + NAD + CoA + 3-Oxo-2-methylpropanoate => H+ + NADH + H2CO3 + Propionyl-CoA  (cytosol)
   Genes: BJKHBEAE_00715 or BJKHBEAE_02900 or BJKHBEAE_02964 or BJKHBEAE_03328 or BJKHBEAE_03393 or BJKHBEAE_03969 or BJKHBEAE_04001 or BJKHBEAE_04169

7. (S)-3-methyl-2-oxopentanoate:NAD+ 2-oxidoreductase (CoA-methylbutanoylating), EC 1.2.1.25
   NAD + CoA + 3MOP => CO2 + NADH + 2-Methylbutyryl-CoA  (cytosol)
   Genes: BJKHBEAE_03640

8. 3-methyl-2-oxobutanoate:NAD+ oxidoreductase (CoA-mehtylpropanoylating), EC 1.2.1.25
   NAD + CoA + 3-Methyl-2-oxobutanoate => CO2 + NADH + Isobutyryl-CoA  (cytosol)
   Genes: BJKHBEAE_03640

9. 4-methyl-2-oxopentanoate:NAD+ oxidoreductase (CoA-mehtylpropanoylating), EC 1.2.1.25
   NAD + CoA + 4MOP => CO2 + NADH + Isovaleryl-CoA  (cytosol)
   Genes: BJKHBEAE_03640

10. (S)-3-Hydroxybutanoyl-CoA hydro-lyase, EC 4.2.1.55
   (S)-3-Hydroxybutyryl-CoA <=> H2O + Crotonyl-CoA  (cytosol)
   Genes: BJKHBEAE_04003

11. (3R)-3-Hydroxybutanoyl-CoA hydro-lyase, EC 4.2.1.55
   (R)-3-Hydroxybutanoyl-CoA <=> H2O + Crotonyl-CoA  (cytosol)
   Genes: BJKHBEAE_04003

12. rxn03874, EC 4.2.1.55
   H2O + H+ + Crotonyl-CoA <=> 3-Hydroxybutanoyl-CoA  (cytosol)
   Genes: BJKHBEAE_04003

13. rxn02261, EC 3.1.2.4
   H2O + 3-Hydroxypropanoyl-CoA => 2 H+ + CoA + Hydracrylic acid  (cytosol)
   Genes: BJKHBEAE_04009

14. 3-Hydroxy-2-methylpropanoyl-CoA hydrolase, EC 3.1.2.4
   H2O + 3-Hydroxyisobutyryl-CoA => 2 H+ + CoA + 3-Hydroxyisobutyrate  (cytosol)
   Genes: BJKHBEAE_04009

15. (S)-3-Hydroxyisobutyryl-CoA hydro-lyase, EC 4.2.1.17
   H2O + Methacrylyl-CoA <=> (S)-3-Hydroxyisobutyryl-CoA  (cytosol)
   Genes: BJKHBEAE_00963 or BJKHBEAE_03119 or BJKHBEAE_04009

16. (S)-3-Hydroxyisobutyryl-CoA hydrolase, EC 3.1.2.4
   H2O + (S)-3-Hydroxyisobutyryl-CoA => H+ + CoA + 3-Hydroxyisobutyrate  (cytosol)
   Genes: BJKHBEAE_04009

17. 3-Hydroxy-2-methylpropanoyl-CoA hydrolase, EC 3.1.2.4
   H2O + 3-Hydroxyisobutyryl-CoA => 2 H+ + CoA + (2R)-3-hydroxy-2-methylpropanoate  (cytosol)
   Genes: BJKHBEAE_04009

18. 3-Hydroxy-2-methylpropanoate:NAD+ oxidoreductase, EC 1.1.1.35
   NAD + (2R)-3-hydroxy-2-methylpropanoate <=> H+ + NADH + (2S)-2-methyl-3-oxopropanoate  (cytosol)
   Genes: BJKHBEAE_00963 or BJKHBEAE_03119 or BJKHBEAE_04011

19. (S)-Methylmalonate semialdehyde:NAD+ oxidoreductase (CoA-propanoylating), EC 1.2.1.27
   NAD + CoA + (2S)-2-methyl-3-oxopropanoate => CO2 + NADH + Propionyl-CoA  (cytosol)
   Genes: BJKHBEAE_00715 or BJKHBEAE_02900 or BJKHBEAE_02964 or BJKHBEAE_03328 or BJKHBEAE_03393 or BJKHBEAE_03969 or BJKHBEAE_04001 or BJKHBEAE_04169

Genes: BJKHBEAE_00715, BJKHBEAE_02900, BJKHBEAE_02964, BJKHBEAE_03328, BJKHBEAE_03393, BJKHBEAE_03969, BJKHBEAE_04001, BJKHBEAE_04169, BJKHBEAE_00475, BJKHBEAE_01739, BJKHBEAE_03046, BJKHBEAE_03640, BJKHBEAE_04003, BJKHBEAE_04009, BJKHBEAE_00716, BJKHBEAE_02747, BJKHBEAE_02898, BJKHBEAE_00963, BJKHBEAE_03119, BJKHBEAE_04011

Subsystem: L-valine degradation I